AGORA 1.03 Veillonella sp. 3_1_44: Glycolysis/gluconeogenesis
Organism: Veillonella sp. 3_1_44
21 reactions and 18 genes.

1. alcohol dehydrogenase (ethanol) (ALCD2x), EC 1.1.1.1, 1.1.1.71
   ethanol + Nicotinamide adenine dinucleotide <-> acetaldehyde + proton + Nicotinamide adenine dinucleotide - reduced  (cytosol)
   Genes: 457416.3.peg.1006

2. Enolase (ENO), EC 4.2.1.11
   D-Glycerate 2-phosphate <-> Water + Phosphoenolpyruvate  (cytosol)
   Genes: 457416.3.peg.474

3. Pyruvate Kinase (PYK), EC 2.7.1.40
   ADP + proton + Phosphoenolpyruvate -> ATP + pyruvate  (cytosol)
   Genes: 457416.3.peg.1234

4. L-Lactate Dehydrogenase (LDH_L), EC 1.1.1.27
   (S)-lactate + Nicotinamide adenine dinucleotide <-> proton + Nicotinamide adenine dinucleotide - reduced + pyruvate  (cytosol)
   Genes: 457416.3.peg.1842

5. pyruvate dehydrogenase (lipoamide) (PDHa), EC 1.2.4.1
   proton + lipoamide + pyruvate -> S-Acetyldihydrolipoamide + carbon dioxide  (cytosol)

6. pyruvate dehydrogenase (dihydrolipoamide) reversible (PDHbr), EC 2.3.1.12, 2.3.1.168
   S-Acetyldihydrolipoamide + Coenzyme A <-> Acetyl-CoA + dihydrolipoamide  (cytosol)

7. pyruvate dehydrogenase (dihydrolipoamide dehydrogenase) (PDHc)
   dihydrolipoamide + Nicotinamide adenine dinucleotide -> proton + lipoamide + Nicotinamide adenine dinucleotide - reduced  (cytosol)
   Genes: 457416.3.peg.1737 or 457416.3.peg.1765

8. phosphoenolpyruvate synthase (PPS), EC 2.7.9.2
   ATP + Water + pyruvate -> AMP + 2 proton + Phosphoenolpyruvate + hydrogenphosphate  (cytosol)
   Genes: 457416.3.peg.446

9. fructose-1-phosphate kinase (FRUK), EC 2.7.1.56
   ATP + D-Fructose 1-phosphate -> ADP + D-Fructose 1,6-bisphosphate + proton  (cytosol)
   Genes: 457416.3.peg.1074

10. Fructose-Bisphosphate Aldolase (FBA), EC 4.1.2.13
   D-Fructose 1,6-bisphosphate <-> Dihydroxyacetone phosphate + Glyceraldehyde 3-phosphate  (cytosol)
   Genes: 457416.3.peg.536

11. Triose-Phosphate Isomerase (TPI), EC 5.3.1.1
   Dihydroxyacetone phosphate <-> Glyceraldehyde 3-phosphate  (cytosol)
   Genes: 457416.3.peg.476

12. Glyceraldehyde-3-Phosphate Dehydrogenase (GAPD), EC 1.2.1.12, 1.2.1.59
   Glyceraldehyde 3-phosphate + Nicotinamide adenine dinucleotide + hydrogenphosphate <-> 3-Phospho-D-glyceroyl phosphate + proton + Nicotinamide adenine dinucleotide - reduced  (cytosol)
   Genes: 457416.3.peg.478

13. Phosphoglycerate Kinase (PGK), EC 2.7.2.3
   3-Phospho-D-glycerate + ATP <-> 3-Phospho-D-glyceroyl phosphate + ADP  (cytosol)
   Genes: 457416.3.peg.477

14. Fructose-Bisphosphatase (FBP), EC 3.1.3.11
   D-Fructose 1,6-bisphosphate + Water -> D-Fructose 6-phosphate + hydrogenphosphate  (cytosol)
   Genes: 457416.3.peg.1824

15. beta-D-Glucose 6-phosphate ketol-isomerase (G6PI3), EC 5.3.1.9
   beta-D-glucose 6-phosphate <-> D-Fructose 6-phosphate  (cytosol)
   Genes: 457416.3.peg.59

16. Phosphofructokinase (PFK), EC 2.7.1.11
   ATP + D-Fructose 6-phosphate -> ADP + D-Fructose 1,6-bisphosphate + proton  (cytosol)
   Genes: 457416.3.peg.460

17. Glucose-6-Phosphate Isomerase (PGI), EC 5.3.1.9
   D-Glucose 6-phosphate <-> D-Fructose 6-phosphate  (cytosol)
   Genes: 457416.3.peg.59

18. Phosphofructokinase (PFK_2), EC 2.7.1.11, 2.7.1.144, 2.7.1.56
   ATP + D-Tagatose 6-phosphate -> ADP + proton + D-Tagatose 1,6-biphosphate  (cytosol)
   Genes: 457416.3.peg.1074 or 457416.3.peg.460

19. Phosphoglycerate Mutase (PGM), EC 5.4.2.1, 5.4.2.11, 5.4.2.12
   D-Glycerate 2-phosphate <-> 3-Phospho-D-glycerate  (cytosol)
   Genes: 457416.3.peg.301 or 457416.3.peg.475

20. Phosphoglucomutase (PGMT), EC 5.4.2.2, 5.4.2.5, 5.4.2.8
   D-Glucose 1-phosphate <-> D-Glucose 6-phosphate  (cytosol)
   Genes: 457416.3.peg.1104

21. alpha-D-Glucose 6-phosphate ketol-isomerase (G6PI), EC 5.1.3.15, 5.3.1.9
   D-Glucose 6-phosphate <-> beta-D-glucose 6-phosphate  (cytosol)
   Genes: 457416.3.peg.59